One subsystem of 173.210 (emmamglass/PATHGENN), a genome-scale metabolic model of Leptospira interrogans: 4 reactions and 6 genes.
The model file names no subsystems; reactions are grouped by the subsystem or pathway that their identifiers have in BiGG, VMH, KEGG or MetaCyc, so a group may be only a fragment of its pathway.
Identifiers like lie:LIF_A2699 are KEGG genes, often of other species, which seem to stand in for this genome's matching genes.

1. 3-hydroxy-5-methylhex-4-enoyl-CoA hydro-lyase, EC 4.2.1.-, 4.2.1.17
   (2E)-5-Methylhexa-2,4-dienoyl-CoA + H2O <-> 3-Hydroxy-5-methylhex-4-enoyl-CoA  (cytosol)
   Genes: lie:LIF_A2699 or lil:LA_1032 or lis:LIL_10573

2. 3-methylcrotonyl-CoA:acetyl-CoA C-acyltransferase, EC 2.3.1.-, 2.3.1.16
   5-Methyl-3-oxo-4-hexenoyl-CoA + CoA <-> Acetyl-CoA + Dimethylacryloyl-CoA  (cytosol)
   Genes: lil:LA_4114 or lil:LA_2689

3. 7-methyl-3-oxo-6-octenoyl-CoA:acetyl-CoA C-acyltransferase, EC 2.3.1.-, 2.3.1.16
   7-Methyl-3-oxo-6-octenoyl-CoA + CoA <-> 5-Methylhex-4-enoyl-CoA + Acetyl-CoA  (cytosol)
   Genes: lil:LA_4114 or lil:LA_2689

4. 3-Hydroxy-3-(4-Methylpent-3-En-1-Yl)Glutaryl-Coa Acetate-Lyase (7-Methyl-3-Oxooct-6-Enoyl-Coa-Forming), EC 4.1.3.26, 4.1.3.4
   3-Hydroxy-3-(4-methylpent-3-en-1-yl)glutaryl-CoA <-> 7-Methyl-3-oxo-6-octenoyl-CoA + Acetate  (cytosol)
   Genes: lil:LA_0845

Subsystem: Geraniol degradation